ABC transporters - Chlamydia pneumoniae AR39
KEGG pathway cpa02010
Organism: Chlamydia pneumoniae AR39 (Prokaryotes > Bacteria > Chlamydiota > Chlamydia)
Projected from a reference pathway through KEGG orthologs, so not all of it need apply to this organism.
Class: Environmental Information Processing > Membrane transport

[Interactions and regulation (reference wiring, genes placed by orthology)]
* L-Arginine is linked to CP_0272 [artJ] (relation type not given).
* Lipoprotein is linked to the complex of CP_0513 [lolD] + CP_0512 [lolC_E_F] (relation type not given).
* L-Arginine/L-Lysine/L-Histidine is linked to the complex of CP_0575 [artQ] + CP_0576 [artR] (relation type not given).
* Lipopolysaccharide is linked to the complex of CP_0023 [lptB] + CP_0860 [lptG] + CP_0859 [lptF] (relation type not given).
* D-Methionine is linked to the complex of CP_0478 [metN] + CP_0479 [metI] + CP_0480 [metQ] (relation type not given).
* Oligopeptide is linked to the complex of CP_0566 [oppF] + CP_0565 [oppD] + CP_0567 [oppC] + CP_0568 [oppB] + CP_0572 [oppA] (relation type not given).
* Zinc cation is linked to the complex of CP_0210 [znuC] + CP_0209 [znuB] + CP_0211 [znuA] (relation type not given).
* Zinc cation/Manganese/Fe2+ is linked to the complex of CP_0412 [troB] + CP_0414 [troD] + CP_0413 [troC] + CP_0411 [troA] (relation type not given).

[Genes]
* CP_0272: amino acid ABC transporter, periplasmic amino acid-binding protein [K09996]
* CP_0575: amino acid ABC transporter, permease protein [K17077]
* CP_0576: amino acid ABC transporter, ATP-binding protein [K23060; EC 7.4.2.1]
* CP_0480: lipoprotein, putative [K02073]
* CP_0479: ABC transporter, permease protein [K02072]
* CP_0478: ABC transporter, ATP-binding protein [K02071]
* CP_0572: peptide ABC transporter, periplasmic peptide-binding protein, putative [K15580]
* CP_0568: peptide ABC transporter, permease protein [K15581]
* CP_0567: peptide ABC transporter, permease protein [K15582]
* CP_0565: peptide ABC transporter, ATP-binding protein [K15583]
* CP_0566: peptide ABC transporter, ATP-binding protein [K10823]
* CP_0211: ABC transporter, periplasmic substrate-binding protein, putative [K09815]
* CP_0209: ABC transporter, permease protein [K09816]
* CP_0210: ABC transporter, ATP-binding protein [K09817; EC 7.2.2.20]
* CP_0411: ABC transporter, periplasmic substrate-binding protein, putative [K11707]
* CP_0413: ABC transporter, permease protein, putative [K11708]
* CP_0414: ABC transporter, permease protein, putative [K11709]
* CP_0412: ABC transporter, ATP-binding protein [K11710; EC 7.2.2.5]
* CP_0512: conserved hypothetical protein [K09808]
* CP_0513: ABC transporter, ATP-binding protein [K09810; EC 7.6.2.-]
* CP_0859: conserved hypothetical protein [K07091]
* CP_0860: conserved hypothetical protein [K11720]
* CP_0023: ABC transporter, ATP-binding protein [K06861; EC 7.5.2.5]
